Path2Models BMID000000142501: Reactions with no subsystem (part 1 of 3)
Organism: Chlamydia trachomatis serovar G (strain G/11074)
364 reactions and 153 genes.

1. 3-methyl-2-oxobutanoate:[dihydrolipoyllysine-residue (2-methylpropanoyl)transferase] lipoyllysine 2-oxidoreductase (decarboxylating, acceptor-2-methylpropanoylating), EC 1.2.4.4
   H(+) + 3-methyl-2-oxobutanoate + Enzyme N6-(lipoyl)lysine <=> CO(2) + [Dihydrolipoyllysine-residue (2-methylpropanoyl)transferase] S-(2-methylpropanoyl)dihydrolipoyllysine  (intracellular)
   Genes: G11074_01750

2. (S)-3-Methyl-2-oxopentanoate:[dihydrolipoyllysine-residue (2-methylpropanoyl)transferase] lipoyllysine 2-oxidoreductase (decarboxylating, acceptor-2-methylpropanoylating), EC 1.2.4.4
   H(+) + (S)-3-methyl-2-oxovalerate + Enzyme N6-(lipoyl)lysine <=> CO(2) + [Dihydrolipoyllysine-residue (2-methylpropanoyl)transferase] S-(2-methylbutanoyl)dihydrolipoyllysine  (intracellular)
   Genes: G11074_01750

3. 4-methyl-2-oxopentanoate:[dihydrolipoyllysine-residue (2-methylpropanoyl)transferase] lipoyllysine 2-oxidoreductase (decarboxylating, acceptor-2-methylpropanoylating), EC 1.2.4.4
   H(+) + 4-methyl-2-oxopentanoate + Enzyme N6-(lipoyl)lysine <=> CO(2) + [Dihydrolipoyllysine-residue (2-methylpropanoyl)transferase] S-(3-methylbutanoyl)dihydrolipoyllysine  (intracellular)
   Genes: G11074_01750

4. pyruvate:NAD+ 2-oxidoreductase (CoA-acetylating), EC 1.2.1.-, 1.2.1.51, 1.2.4.1, 1.8.1.4, 2.3.1.12
   CoA + pyruvate + NAD(+) <=> NADH(2-) + CO(2) + acetyl-CoA(4-)  (intracellular)
   Genes: G11074_01260 or G11074_01265 or G11074_01270 or G11074_02930 or MetaCyc_GJU4_259_MONOMER or MetaCyc_GJU4_260_MONOMER or MetaCyc_GJU4_261_MONOMER

5. Acetyl-CoA:carbon-dioxide ligase (ADP-forming), EC 6.4.1.2
   acetyl-CoA(4-) + Carboxybiotin-carboxyl-carrier protein <=> malonyl-CoA(5-) + Holo-[carboxylase]  (intracellular)
   Genes: G11074_00635 or G11074_00640 or G11074_01360 or G11074_01505

6. biotin-carboxyl-carrier-protein:carbon-dioxide ligase (ADP-forming), EC 6.3.4.14
   ATP + bicarbonate + Holo-[carboxylase] <=> Carboxybiotin-carboxyl-carrier protein + ADP + phosphate  (intracellular)
   Genes: G11074_00640 or G11074_00635 or G11074_01360 or G11074_01505

7. MNXR61852_i, EC 6.4.1.2
   H(+) + ADP + phosphate + malonyl-CoA <=> acetyl-CoA(4-) + ATP + bicarbonate  (intracellular)
   Genes: MetaCyc_GJU4_127_MONOMER or MetaCyc_GJU4_279_MONOMER or MetaCyc_GJU4_307_MONOMER

8. MNXR6776_i, EC 4.1.1.31
   oxaloacetate + phosphate <=> bicarbonate + phosphoenolpyruvate  (intracellular)

9. MNXR20175_i, EC 6.3.4.14
   H(+) + a carboxylated-biotinylated [BCCP dimer] + ADP + phosphate <=> ATP + bicarbonate + a biotinylated [BCCP dimer]  (intracellular)
   Genes: MetaCyc_GJU4_128_MONOMER

10. MNXR22800_i
   2 a biotinylated [BCCP monomer] <=> a biotinylated [BCCP dimer]  (intracellular)

11. MNXR63875_i, EC 6.4.1.2
   a biotinylated [BCCP dimer] + malonyl-CoA <=> a carboxylated-biotinylated [BCCP dimer] + acetyl-CoA(4-)  (intracellular)
   Genes: MetaCyc_GJU4_279_MONOMER or MetaCyc_GJU4_307_MONOMER

12. MNXR61943_i, EC 2.3.1.85
   H(+) + acetyl-CoA(4-) + NADPH + malonyl-CoA <=> CoA + CO(2) + oleate + NADP(+)  (intracellular)
   Genes: MetaCyc_GJU4_863_MONOMER

13. 2-Oxoglutarate dehydrogenase complex, EC 1.2.1.52, 1.2.4.2, 1.8.1.4, 2.3.1.61
   CoA + 2-oxoglutarate + NAD(+) <=> NADH(2-) + CO(2) + succinyl-CoA(5-)  (intracellular)
   Genes: G11074_00285 or G11074_00290 or G11074_02065 or G11074_02930

14. 2-oxoglutarate:[dihydrolipoyllysine-residue succinyltransferase]-lipoyllysine 2-oxidoreductase (decarboxylating, acceptor-succinylating), EC 1.2.4.2
   2 H(+) + 2-oxoglutarate + Enzyme N6-(lipoyl)lysine <=> CO(2) + [Dihydrolipoyllysine-residue succinyltransferase] S-succinyldihydrolipoyllysine  (intracellular)
   Genes: G11074_00285 or G11074_00290 or G11074_02065 or G11074_02930

15. MNXR63219_i
   H(+) + a 2(R)-hydroperoxy fatty acid <=> CO(2) + H2O + fatty aldehyde  (intracellular)

16. pyruvate carboxy-lyase (acetaldehyde-forming), EC 4.1.1.1, 4.1.1.7, 4.1.1.72, 4.1.1.74, 4.1.1.82
   H(+) + pyruvate <=> CO(2) + acetaldehyde  (intracellular)
   Genes: MetaCyc_GJU4_89_MONOMER

17. MNXR63891_i, EC 4.1.2.5
   2-amino-3-hydroxybutanoic acid <=> glycine + acetaldehyde  (intracellular)
   Genes: MetaCyc_GJU4_458_MONOMER

18. MNXR22261_i, EC 1.4.3.19
   H(+) + 2-iminoacetate + hydrogen peroxide <=> glycine + dioxygen  (intracellular)

19. MNXR20389_i, EC 1.4.4.2
   glycine + a [glycine-cleavage complex H protein] N6-lipoyl-L-lysine <=> a [glycine-cleavage complex H protein] N6-aminomethyldihydrolipoyl-L-lysine + CO(2)  (intracellular)

20. MNXR20390_i, EC 2.1.2.10
   a [glycine-cleavage complex H protein] N6-aminomethyldihydrolipoyl-L-lysine + (6S)-5,6,7,8-tetrahydrofolate <=> a [glycine-cleavage complex H protein] N6-dihydrolipoyl-L-lysine + NH4(+) + (6R)-5,10-methylenetetrahydrofolate  (intracellular)

21. MNXR23378_i, EC 1.8.1.4
   H(+) + NADH(2-) + a [glycine-cleavage complex H protein] N6-lipoyl-L-lysine <=> a [glycine-cleavage complex H protein] N6-dihydrolipoyl-L-lysine + NAD(+)  (intracellular)
   Genes: MetaCyc_GJU4_588_MONOMER

22. MNXR22552_i, EC 1.1.1.-
   NADH(2-) + CO(2) + D-ribulose 5-phosphate(2-) <=> 6-phosphonatooxy-D-gluconate + NAD(+)  (intracellular)

23. MNXR61625_i
   CoA + 2-oxoglutarate + NAD(+) <=> NADH(2-) + CO(2) + succinyl-CoA  (intracellular)
   Genes: MetaCyc_GJU4_57_MONOMER

24. MNXR64187_i, EC 6.2.1.5
   ADP + phosphate + succinyl-CoA <=> CoA + succinate(2-) + ATP  (intracellular)
   Genes: MetaCyc_GJU4_874_MONOMER or MetaCyc_GJU4_875_MONOMER

25. succinate:acceptor oxidoreductase, EC 1.3.99.1
   AH2 + fumarate(2-) <=> succinate(2-) + an oxidized electron acceptor  (intracellular)
   Genes: G11074_03100 or G11074_03105 or G11074_03110 or G11074_03115

26. MNXR57578_i, EC 4.1.99.19
   2 H(+) + 2-iminoacetate + 5'-deoxyadenosine + L-methionine zwitterion + 4-methylphenol + an oxidized electron acceptor <=> S-adenosyl-L-methionine + AH2 + L-tyrosine zwitterion  (intracellular)

27. MNXR62055_i, EC 1.14.-.-
   H2O + 3-demethylubiquinol-8 + an oxidized electron acceptor <=> 5-methoxy-2-methyl-3-octaprenylhydroquinone + AH2 + dioxygen  (intracellular)

28. MNXR36762_i, EC 2.1.1.201
   H(+) + 5-methoxy-2-methyl-3-octaprenylhydroquinone + S-adenosyl-L-homocysteine <=> S-adenosyl-L-methionine + 6-methoxy-2-octaprenylhydroquinone  (intracellular)
   Genes: MetaCyc_GJU4_454_MONOMER

29. MNXR36761_i, EC 1.14.13.-
   H2O + NADP(+) + 6-methoxy-2-octaprenylhydroquinone <=> H(+) + 2-methoxy-6-(all-trans-octaprenyl)phenol + dioxygen + NADPH  (intracellular)

30. MNXR22215_i
   2 Fe(2+) + 2 dioxygen <=> 2 Fe(3+) + 2 superoxide  (intracellular)

31. MNXR62621_i
   H(+) + Fe(2+) + hydrogen peroxide <=> Fe(3+) + H2O + hydroxyl  (intracellular)

32. MNXR62372_i
   H(+) + 8-oxo-dGTP <=> dGTP(3-) + hydroxyl  (intracellular)

33. MNXR62371_i
   H(+) + 8-oxo-GTP <=> GTP + hydroxyl  (intracellular)

34. MNXR24366_i
   H2O + dGTP(3-) + an oxidized flavodoxin <=> a reduced flavodoxin + GTP  (intracellular)

35. RXN-13837
   7-oxoheptanoyl-[acyl-carrier-protein]: + an oxidized flavodoxin + H2O <=> a pimelyl-[acp] + a reduced flavodoxin + H(+)  (intracellular)

36. MNXR37414_i, EC 2.3.1.47
   H(+) + a pimelyl-[acp] + L-alanine zwitterion <=> 8-amino-7-oxononanoic acid zwitterion + CO(2) + holo-[acyl-carrier protein]  (intracellular)
   Genes: MetaCyc_GJU4_826_MONOMER

37. MNXR38093_i, EC 2.3.1.191
   H(+) + UDP-2,3-bis(3-hydroxytetradecanoyl)-D-glucosamine(2-) + holo-[acyl-carrier protein] <=> UDP-3-O-[(3R)-3-hydroxytetradecanoyl]-D-glucosamine(1-) + an (3R)-3-hydroxymyristoyl-[acp]  (intracellular)
   Genes: MetaCyc_GJU4_257_MONOMER

38. MNXR23879_i, EC 4.2.1.59
   H2O + a trans tetradec-2-enoyl-[acp] <=> an (3R)-3-hydroxymyristoyl-[acp]  (intracellular)
   Genes: MetaCyc_GJU4_563_MONOMER or MetaCyc_GJU4_863_MONOMER

39. MNXR23878_i, EC 1.1.1.100
   H(+) + NADPH + a 3-oxo-myristoyl-[acp] <=> NADP(+) + an (3R)-3-hydroxymyristoyl-[acp]  (intracellular)
   Genes: MetaCyc_GJU4_251_MONOMER or MetaCyc_GJU4_863_MONOMER

40. MNXR38095_i, EC 2.3.1.129
   UDP-N-acetyl-alpha-D-glucosamine(2-) + an (3R)-3-hydroxymyristoyl-[acp] <=> UDP-3-O-[(3R)-3-hydroxytetradecanoyl]-N-acetyl-alpha-D-glucosamine + holo-[acyl-carrier protein]  (intracellular)
   Genes: MetaCyc_GJU4_562_MONOMER

41. MNXR37413_i, EC 2.3.1.41
   a 3-oxo-pimelyl-[acp] methyl ester + CO(2) + holo-[acyl-carrier protein] <=> a glutaryl-[acp] methyl ester + a malonyl-[acp]  (intracellular)

42. MNXR21508_i, EC 1.3.1.10
   H(+) + an enoylglutaryl-[acp] methyl ester + NADPH <=> a glutaryl-[acp] methyl ester + NADP(+)  (intracellular)

43. RXN-14014
   (4S)-4-hydroxy-2,3,4,5-tetrahydro-(2S)-dipicolinate + NADPH + H(+) <=> (S)-2,3,4,5-tetrahydrodipicolinate(2-) + NADP(+) + H2O  (intracellular)
   Genes: MetaCyc_GJU4_385_MONOMER

44. MNXR62989_i, EC 1.1.1.100
   H(+) + NADPH + 3-oxo-docosapentaenoyl-CoA <=> NADP(+) + 3-hydroxy-docosapentaenoyl-CoA  (intracellular)
   Genes: MetaCyc_GJU4_251_MONOMER

45. MNXR61944_i, EC 2.3.1.86
   H(+) + NADH(2-) + acetyl-CoA(4-) + NADPH + malonyl-CoA <=> CoA + CO(2) + acyl-CoA + NADP(+) + NAD(+)  (intracellular)
   Genes: MetaCyc_GJU4_863_MONOMER

46. Acyl-CoA hydrolase, EC 3.1.2.18, 3.1.2.19, 3.1.2.20
   H2O + acyl-CoA <=> H(+) + CoA + fatty acid anion  (intracellular)
   Genes: MetaCyc_GJU4_566_MONOMER

47. 2-oxo-acid carboxy-lyase (aldehyde-forming), EC 4.1.1.1
   H(+) + a 2-oxocarboxylate <=> CO(2) + aldehyde  (intracellular)
   Genes: MetaCyc_GJU4_89_MONOMER

48. MNXR62608_i, EC 4.1.1.32
   CO(2) + phosphoenolpyruvate + IDP <=> ITP(3-) + oxaloacetate  (intracellular)
   Genes: MetaCyc_GJU4_751_MONOMER

49. MNXR37177_i, EC 1.1.5.4
   a quinone + (S)-malate <=> a quinol + oxaloacetate  (intracellular)
   Genes: MetaCyc_GJU4_397_MONOMER

50. R09094
   H(+) + formate <=> CO(2) + H2  (intracellular)

51. MNXR61463_i, EC 1.2.4.4
   H(+) + 3-methyl-2-oxobutanoate + an [apo BCAA dehydrogenase E2 protein] N6-lipoyl-L-lysine <=> an [apo BCAA dehydrogenase E2 protein] N6-S-[2-methylpropanoyl]dihydrolipoyl-L-lysine + CO(2)  (intracellular)
   Genes: MetaCyc_GJU4_360_MONOMER

52. MNXR19382_i, EC 2.3.1.168
   isobutyryl-CoA + an [apo BCAA dehydrogenase E2 protein] N6-dihydrolipoyl-L-lysine <=> an [apo BCAA dehydrogenase E2 protein] N6-S-[2-methylpropanoyl]dihydrolipoyl-L-lysine + CoA  (intracellular)
   Genes: MetaCyc_GJU4_360_MONOMER

53. MNXR24112_i, EC 1.2.4.1
   H(+) + pyruvate + a [pyruvate dehydrogenase E2 protein] N6-lipoyl-L-lysine <=> CO(2) + a [pyruvate dehydrogenase E2 protein] N6-S-acetyldihydrolipoyl-L-lysine  (intracellular)
   Genes: MetaCyc_GJU4_259_MONOMER or MetaCyc_GJU4_260_MONOMER or MetaCyc_GJU4_261_MONOMER

54. MNXR62612_i
   Thiamine diphosphate + a [pyruvate dehydrogenase E2 protein] N6-S-acetyldihydrolipoyl-L-lysine <=> a [pyruvate dehydrogenase E2 protein] N6-lipoyl-L-lysine + 2-Hydroxyethyl-ThPP  (intracellular)
   Genes: MetaCyc_GJU4_259_MONOMER or MetaCyc_GJU4_260_MONOMER or MetaCyc_GJU4_261_MONOMER

55. MNXR24110_i, EC 1.8.1.4
   H(+) + NADH(2-) + a [pyruvate dehydrogenase E2 protein] N6-lipoyl-L-lysine <=> a [pyruvate dehydrogenase E2 protein] N6-dihydrolipoyl-L-lysine + NAD(+)  (intracellular)
   Genes: MetaCyc_GJU4_259_MONOMER or MetaCyc_GJU4_260_MONOMER or MetaCyc_GJU4_261_MONOMER or MetaCyc_GJU4_588_MONOMER

56. MNXR24111_i, EC 2.3.1.12
   CoA + a [pyruvate dehydrogenase E2 protein] N6-S-acetyldihydrolipoyl-L-lysine <=> a [pyruvate dehydrogenase E2 protein] N6-dihydrolipoyl-L-lysine + acetyl-CoA(4-)  (intracellular)
   Genes: MetaCyc_GJU4_259_MONOMER or MetaCyc_GJU4_260_MONOMER or MetaCyc_GJU4_261_MONOMER

57. MNXR61851_i, EC 2.3.1.9
   CoA + acetoacetyl-CoA <=> 2 acetyl-CoA(4-)  (intracellular)

58. MNXR19386_i, EC 2.3.1.180
   CoA + CO(2) + an acetoacetyl-[acp] <=> acetyl-CoA(4-) + a malonyl-[acp]  (intracellular)
   Genes: MetaCyc_GJU4_253_MONOMER or MetaCyc_GJU4_819_MONOMER

59. MNXR62388_i, EC 2.3.1.180
   a 3-oxo-glutaryl-[acp] methyl ester + CoA + CO(2) <=> a malonyl-[acp] + malonyl-CoA methyl ester  (intracellular)

60. MNXR62017_i, EC 2.3.1.39
   H(+) + holo-[acyl-carrier protein] + malonyl-CoA <=> CoA + a malonyl-[acp]  (intracellular)
   Genes: MetaCyc_GJU4_252_MONOMER or MetaCyc_GJU4_863_MONOMER

61. MNXR47463_i, EC 2.3.1.41
   CO(2) + an acetoacetyl-[acp] + holo-[acyl-carrier protein] <=> acetyl-[acyl-carrier protein] + a malonyl-[acp]  (intracellular)
   Genes: MetaCyc_GJU4_253_MONOMER or MetaCyc_GJU4_819_MONOMER or MetaCyc_GJU4_863_MONOMER

62. MNXR37884_i, EC 2.3.1.41
   CO(2) + a 3-oxo-myristoyl-[acp] + holo-[acyl-carrier protein] <=> a dodecanoyl-[acp] + a malonyl-[acp]  (intracellular)
   Genes: MetaCyc_GJU4_863_MONOMER

63. MNXR36837_i, EC 2.3.1.41
   CO(2) + a 3-oxoacyl-[acp] + holo-[acyl-carrier protein] <=> a 2,3,4-saturated fatty acyl-[acp] + a malonyl-[acp]  (intracellular)
   Genes: MetaCyc_GJU4_253_MONOMER or MetaCyc_GJU4_819_MONOMER or MetaCyc_GJU4_863_MONOMER

64. MNXR20331_i, EC 1.3.1.10
   H(+) + a trans-2-enoyl-[acyl-carrier protein] + NADPH <=> NADP(+) + a 2,3,4-saturated fatty acyl-[acp]  (intracellular)
   Genes: MetaCyc_GJU4_863_MONOMER

65. MNXR63931_i, EC 2.3.1.51
   a 1,2-diacylglycerol-3-phosphate + holo-[acyl-carrier protein] <=> 1-acyl-sn-glycerol 3-phosphate + a 2,3,4-saturated fatty acyl-[acp]  (intracellular)

66. acyl-ACP:sn-glycerol-3-phosphate 1-O-acyltransferase, EC 2.3.1.15
   sn-glycerol 3-phosphate(2-) + acyl-[acyl-carrier protein] <=> 1-acyl-sn-glycerol 3-phosphate + holo-[acyl-carrier protein]  (intracellular)
   Genes: MetaCyc_GJU4_858_MONOMER

67. acyl-ACP:1-acyl-sn-glycerol-3-phosphate 2-O-acyltransferase, EC 2.3.1.51
   a 1,2-diacylglycerol-3-phosphate + holo-[acyl-carrier protein] <=> 1-acyl-sn-glycerol 3-phosphate + acyl-[acyl-carrier protein]  (intracellular)
   Genes: MetaCyc_GJU4_480_MONOMER or MetaCyc_GJU4_824_MONOMER

68. RXN-13835
   acyl-[acyl-carrier protein] + a reduced flavodoxin + dioxygen <=> a 7-hydroxy-long-chain acyl-[acp]: + an oxidized flavodoxin + H2O  (intracellular)

69. RXN-13991
   a 7,8-dihydroxy-long-chain acyl-[acp]: + dioxygen + a reduced flavodoxin <=> 7-oxoheptanoyl-[acyl-carrier-protein]: + an n-alkanal + 2 H2O + an oxidized flavodoxin  (intracellular)

70. RXN-13834
   acyl-[acyl-carrier protein] + 2 a reduced flavodoxin + 3 dioxygen <=> a pimelyl-[acp] + an n-alkanal + 2 an oxidized flavodoxin + 3 H2O + H(+)  (intracellular)

71. MNXR21513_i, EC 3.1.1.85
   H(+) + a pimelyl-[acp] + methanol <=> a pimelyl-[acp] methyl ester + H2O  (intracellular)

72. MNXR21512_i, EC 1.3.1.10
   H(+) + an enoylpimelyl-[acp] methyl ester + NADPH <=> a pimelyl-[acp] methyl ester + NADP(+)  (intracellular)

73. MNXR5632_i, EC 1.1.1.-, 1.1.1.42
   H(+) + oxalatosuccinate(3-) + NADPH <=> D-threo-isocitrate(3-) + NADP(+)  (intracellular)

74. MNXR444_i, EC 4.2.1.3
   H2O + cis-aconitate(3-) <=> D-threo-isocitrate(3-)  (intracellular)

75. MNXR3069_i, EC 1.1.1.42
   D-threo-isocitrate(3-) + NADP(+) <=> CO(2) + 2-oxoglutarate + NADPH  (intracellular)

76. MNXR19607_i, EC 1.2.4.2
   2 H(+) + a [2-oxoglutarate dehydrogenase E2 protein] N6-lipoyl-L-lysine + 2-oxoglutarate <=> a [2-oxoglutarate dehydrogenase E2 protein] N6-S-succinyldihydrolipoyl-L-lysine + CO(2)  (intracellular)
   Genes: MetaCyc_GJU4_57_MONOMER or MetaCyc_GJU4_89_MONOMER

77. MNXR63852_i, EC 2.3.1.61
   H(+) + a [2-oxoglutarate dehydrogenase E2 protein] N6-dihydrolipoyl-L-lysine + succinyl-CoA <=> CoA + a [2-oxoglutarate dehydrogenase E2 protein] N6-S-succinyldihydrolipoyl-L-lysine  (intracellular)
   Genes: MetaCyc_GJU4_57_MONOMER

78. MNXR63795_i, EC 2.3.1.41
   H(+) + a decanoyl-[acp] + malonyl-CoA <=> CoA + CO(2) + a 3-oxo-dodecanoyl-[acp]  (intracellular)
   Genes: MetaCyc_GJU4_863_MONOMER

79. MNXR23874_i, EC 1.1.1.100
   H(+) + NADPH + a 3-oxo-dodecanoyl-[acp] <=> a (R)-3-hydroxydodecanoyl-[acp] + NADP(+)  (intracellular)
   Genes: MetaCyc_GJU4_251_MONOMER or MetaCyc_GJU4_863_MONOMER

80. MNXR23875_i, EC 4.2.1.59
   H2O + a trans dodec-2-enoyl-[acp] <=> a (R)-3-hydroxydodecanoyl-[acp]  (intracellular)

81. MNXR64079_i, EC 1.1.1.100
   H(+) + a cis,cis-delta17,29-3-oxo-C48:2-[acp] + NADPH <=> a cis,cis-delta17,29-3-hydroxyC48:2-[acp] + NADP(+)  (intracellular)
   Genes: MetaCyc_GJU4_251_MONOMER

82. MNXR64035_i, EC 1.1.1.100
   H(+) + a cis-delta9-3-oxo-C28:1-[acp] + NADPH <=> a cis-delta9-3-hydroxyC28:1-[acp] + NADP(+)  (intracellular)
   Genes: MetaCyc_GJU4_251_MONOMER

83. MNXR64021_i, EC 1.1.1.100
   H(+) + a cis-delta11-3-oxo-C30:1-[acp] + NADPH <=> a cis-delta11-3-hydroxyC30:1-[acp] + NADP(+)  (intracellular)
   Genes: MetaCyc_GJU4_251_MONOMER

84. MNXR64043_i, EC 1.1.1.100
   H(+) + a cis-delta21-3-oxo-C40:1-[acp] + NADPH <=> a cis-delta21-3-hydroxyC40:1-[acp] + NADP(+)  (intracellular)
   Genes: MetaCyc_GJU4_251_MONOMER

85. MNXR64012_i, EC 1.1.1.100
   H(+) + a cis-delta19-3-oxo-C38:1-[acp] + NADPH <=> a cis-delta19-3-hydroxyC38:1-[acp] + NADP(+)  (intracellular)
   Genes: MetaCyc_GJU4_251_MONOMER

86. MNXR64031_i, EC 1.1.1.100
   H(+) + a cis,cis-delta13,25-3-oxo-C44:2-[acp] + NADPH <=> a cis,cis-delta13,25-3-hydroxyC44:2-[acp] + NADP(+)  (intracellular)
   Genes: MetaCyc_GJU4_251_MONOMER

87. MNXR23892_i, EC 1.1.1.100
   H(+) + a 3-oxo-cis-vaccenoyl-[acp] + NADPH <=> a (R)-3-hydroxy-cis-vaccenoyl-[acp] + NADP(+)  (intracellular)
   Genes: MetaCyc_GJU4_251_MONOMER

88. MNXR23893_i, EC 4.2.1.59
   a (R)-3-hydroxy-cis-vaccenoyl-[acp] <=> a cis-vaccen-2-enoyl-[acp] + H2O  (intracellular)

89. MNXR23894_i
   H(+) + a cis-vaccen-2-enoyl-[acp] + NADPH <=> a cis-vaccenoyl-[acp] + NADP(+)  (intracellular)

90. MNXR37890_i, EC 3.1.2.14
   H(+) + cis-vaccenate + holo-[acyl-carrier protein] <=> a cis-vaccenoyl-[acp] + H2O  (intracellular)

91. MNXR20965_i, EC 1.1.1.100
   H(+) + a 3-oxo-cis-Δ7-tetradecenoyl-[acp] + NADPH <=> a 3R-hydroxy cis Δ7-tetradecenoyl-[acp] + NADP(+)  (intracellular)
   Genes: MetaCyc_GJU4_251_MONOMER

92. MNXR20966_i, EC 4.2.1.59
   a 3R-hydroxy cis Δ7-tetradecenoyl-[acp] <=> a trans-Δ3-cis-Δ7-tetradecenoyl-[acp] + H2O  (intracellular)

93. MNXR20967_i, EC 1.3.1.10
   H(+) + a trans-Δ3-cis-Δ7-tetradecenoyl-[acp] + NADPH <=> a cis-Δ7-tetradecenoyl-[acp] + NADP(+)  (intracellular)

94. MNXR37316_i, EC 2.3.1.41
   a 3-oxo-cis-Δ9-hexadecenoyl-[acp] + CO(2) + holo-[acyl-carrier protein] <=> a cis-Δ7-tetradecenoyl-[acp] + a malonyl-[acp]  (intracellular)

95. MNXR37831_i
   3 H2O + isobutyryl-CoA + 2 a malonyl-[acp] <=> CoA + 4 dioxygen + 8-methylnonenoate + 2 holo-[acyl-carrier protein]  (intracellular)
   Genes: MetaCyc_GJU4_863_MONOMER

96. MNXR38007_i, EC 2.3.1.51
   1-palmitoyl-sn-glycerol 3-phosphate + a palmitoyl-[acp] <=> dipalmitoyl phosphatidate + holo-[acyl-carrier protein]  (intracellular)

97. MNXR37931_i
   a cis-Δ3-decenoyl-[acp] + a malonyl-[acp] <=> a 3-oxo-cis-Δ5-dodecenoyl-[acp] + CO(2) + holo-[acyl-carrier protein]  (intracellular)
   Genes: MetaCyc_GJU4_253_MONOMER or MetaCyc_GJU4_819_MONOMER

98. MNXR24130_i, EC 1.1.1.100
   H(+) + a 3-oxo-cis-Δ5-dodecenoyl-[acp] + NADPH <=> a 3R-hydroxy cis Δ5-dodecenoyl-[acp] + NADP(+)  (intracellular)
   Genes: MetaCyc_GJU4_251_MONOMER

99. MNXR24131_i, EC 4.2.1.59
   a trans-Δ3-cis-Δ5-dodecenoyl-[acp] + H2O <=> a 3R-hydroxy cis Δ5-dodecenoyl-[acp]  (intracellular)

100. MNXR64085_i, EC 1.1.1.100
   H(+) + a cis,cis-delta11,29-3-oxo-C48:2-[acp] + NADPH <=> a cis,cis-delta11,29-3-hydroxy C48:2-[acp] + NADP(+)  (intracellular)
   Genes: MetaCyc_GJU4_251_MONOMER

101. MNXR64074_i, EC 1.1.1.100
   H(+) + a cis,cis-delta21,39-3-oxo-C58:2-[acp] + NADPH <=> a cis,cis-delta21,39-3-hydroxyC58:2-[acp] + NADP(+)  (intracellular)
   Genes: MetaCyc_GJU4_251_MONOMER

102. MNXR64040_i, EC 1.1.1.100
   H(+) + a cis,cis-delta7,19-3-oxo-C38:2-[acp] + NADPH <=> a cis,cis-delta7,19-3-hydroxyC38:2-[acp] + NADP(+)  (intracellular)
   Genes: MetaCyc_GJU4_251_MONOMER

103. MNXR21510_i, EC 1.1.1.100
   H(+) + a 3-oxo-pimelyl-[acp] methyl ester + NADPH <=> a 3R-hydroxypimelyl-[acp] methyl ester + NADP(+)  (intracellular)
   Genes: MetaCyc_GJU4_251_MONOMER

104. MNXR21511_i, EC 4.2.1.59
   a 3R-hydroxypimelyl-[acp] methyl ester <=> an enoylpimelyl-[acp] methyl ester + H2O  (intracellular)

105. MNXR64091_i, EC 1.1.1.100
   H(+) + a cis,cis-delta19,31-3-oxo-C50:2-[acp] + NADPH <=> a cis,cis-delta19,31-3-hydroxyC50:2-[acp] + NADP(+)  (intracellular)
   Genes: MetaCyc_GJU4_251_MONOMER

106. MNXR24442_i, EC 1.1.1.100
   NADPH + a 3-oxo-behenoyl-[acp] <=> NADP(+) + a (R)-3-hydroxybehenoyl-[acp]  (intracellular)
   Genes: MetaCyc_GJU4_251_MONOMER

107. MNXR24505_i, EC 4.2.1.-
   H2O + a trans-docos-2-enoyl-[acp] <=> a (R)-3-hydroxybehenoyl-[acp]  (intracellular)

108. MNXR64024_i, EC 1.1.1.100
   H(+) + a cis,cis-delta5,23-3-oxo-C42:2-[acp] + NADPH <=> a cis,cis-delta5,23-3-hydroxyC42:2-[acp] + NADP(+)  (intracellular)
   Genes: MetaCyc_GJU4_251_MONOMER

109. MNXR64017_i, EC 1.1.1.100
   H(+) + a cis,cis-delta15,33-3-oxo-C52:2-[acp] + NADPH <=> a cis,cis-delta15,33-3-hydroxy C52:2-[acp] + NADP(+)  (intracellular)
   Genes: MetaCyc_GJU4_251_MONOMER

110. MNXR23932_i, EC 1.1.1.100
   H(+) + a 3-oxo-stearoyl-[acp] + NADPH <=> a (R)-3-hydroxystearoyl-[acp] + NADP(+)  (intracellular)
   Genes: MetaCyc_GJU4_251_MONOMER

111. MNXR23933_i, EC 4.2.1.59
   a trans-octadec-2-enoyl-[acp] + H2O <=> a (R)-3-hydroxystearoyl-[acp]  (intracellular)

112. MNXR64080_i, EC 1.1.1.100
   H(+) + a cis-delta5-3-oxo-C24:1-[acp] + NADPH <=> a cis-delta5-3-hydroxyC24:1-[acp] + NADP(+)  (intracellular)
   Genes: MetaCyc_GJU4_251_MONOMER

113. MNXR64056_i, EC 1.1.1.100
   H(+) + a cis,cis-delta7,25-3-oxo-C44:2-[acp] + NADPH <=> a cis,cis-delta7,25-3-hydroxyC44:2-[acp] + NADP(+)  (intracellular)
   Genes: MetaCyc_GJU4_251_MONOMER

114. MNXR20969_i, EC 1.1.1.100
   H(+) + a 3-oxo-cis-Δ9-hexadecenoyl-[acp] + NADPH <=> a 3R-hydroxy cis Δ9-hexadecenoyl-[acp] + NADP(+)  (intracellular)
   Genes: MetaCyc_GJU4_251_MONOMER

115. MNXR20970_i, EC 4.2.1.59
   a 3R-hydroxy cis Δ9-hexadecenoyl-[acp] <=> a trans-Δ3-cis-Δ9-hexadecenoyl-[acp] + H2O  (intracellular)

116. MNXR20971_i, EC 1.3.1.10
   H(+) + a trans-Δ3-cis-Δ9-hexadecenoyl-[acp] + NADPH <=> NADP(+) + a palmitoleoyl-[acp]  (intracellular)

117. MNXR37888_i, EC 3.1.2.14
   H2O + a palmitoleoyl-[acp] <=> H(+) + holo-[acyl-carrier protein] + palmitoleate  (intracellular)

118. MNXR37315_i, EC 2.3.1.41
   a 3-oxo-cis-Δ7-tetradecenoyl-[acp] + CO(2) + holo-[acyl-carrier protein] <=> a cis-Δ5-dodecenoyl-[acp] + a malonyl-[acp]  (intracellular)

119. MNXR24132_i, EC 1.3.1.10
   H(+) + a trans-Δ3-cis-Δ5-dodecenoyl-[acp] + NADPH <=> a cis-Δ5-dodecenoyl-[acp] + NADP(+)  (intracellular)

120. MNXR64086_i, EC 1.1.1.100
   H(+) + a cis-delta17-3-oxo-C36:1-[acp] + NADPH <=> a cis-delta17-3-hydroxyC36:1-[acp] + NADP(+)  (intracellular)
   Genes: MetaCyc_GJU4_251_MONOMER

121. MNXR62733_i, EC 1.1.1.100
   H(+) + NADPH + 3-oxo-eicosatrienoyl-CoA <=> NADP(+) + 3-hydroxy-eicosatrienoyl-CoA  (intracellular)
   Genes: MetaCyc_GJU4_251_MONOMER

122. MNXR64075_i, EC 1.1.1.100
   H(+) + a cis,cis-delta11,23-3-oxo-C42:2-[acp] + NADPH <=> a cis,cis-delta11,23-3-hydroxyC42:2-[acp] + NADP(+)  (intracellular)
   Genes: MetaCyc_GJU4_251_MONOMER

123. MNXR64058_i, EC 1.1.1.100
   H(+) + a cis,cis-delta5,17-3-oxo-C36:2-[acp] + NADPH <=> a cis,cis-delta5,17-3-hydroxyC36:2[acp] + NADP(+)  (intracellular)
   Genes: MetaCyc_GJU4_251_MONOMER